One subsystem of 2014_05_23_models_and_deads (marichards/methanococcus), a genome-scale metabolic model of an organism or community that the file does not name: 3 reactions and 3 genes.
The model file names no subsystems; reactions are grouped by the subsystem or pathway that their identifiers have in BiGG, VMH, KEGG or MetaCyc, so a group may be only a fragment of its pathway.

1. Undecaprenyl-diphosphate phosphohydrolase, EC 3.6.1.27
   H2O + Bactoprenyl_diphosphate → H + Phosphate + Undecaprenylphosphate  (cytosol)
   Genes: mmp1144

2. UDPMurAc(oyl-L-Ala-D-gamma-Glu-L-Lys-D-Ala-D-Ala):undecaprenyl-, EC 2.7.8.13
   Undecaprenylphosphate + UDP-N-acetylmuramoyl-L-alanyl-D-glutamyl-6-carboxy-L-lysyl-D-alanyl-_D-alanine → UMP + Undecaprenyl-diphospho-N-acetylmuramoyl-L-alanyl-D-glutamyl-meso-2-6-diaminopimeloyl-D-alanyl-D-alanine  (cytosol)
   Genes: mmp1423

3. UDP-N-acetylglucosamine-N-acetylmuramyl-(pentapeptide)pyrophosphoryl-undecaprenol N-acetylglucosamine transferase, EC 2.4.1.227
   UDP-N-acetylglucosamine + Undecaprenyl-diphospho-N-acetylmuramoyl-L-alanyl-D-glutamyl-meso-2-6-diaminopimeloyl-D-alanyl-D-alanine → UDP + Undecaprenyl-diphospho-N-acetylmuramoyl-N-acetylglucosamine-L-ala-D-glu-meso-2-6-diaminopimeloyl-D-ala-D-ala  (cytosol)
   Genes: mmp0403

Subsystem: Peptidoglycan biosynthesis